Starch and sucrose metabolism in an organism or community that the file does not name
Subsystem of A. balhimycina genome-scale model (Fxe/biomodels), a genome-scale metabolic model of an organism or community that the file does not name. It holds 11 reactions and 10 genes.

1. alpha,alpha-trehalose-phosphate synthase (UDP-forming), EC 2.4.1.15
   G6P + UDPG -> TRE6P + UDP  (cytoplasm)
   Genes: Contig2117.orf6

2. alpha,alpha-phosphotrehalase, EC 3.2.1.93
   TRE6P <-> bDG6P + bDGLC  (cytoplasm)
   Genes: Contig1843.orf6

3. 4-alpha-glucanotransferase, EC 2.4.1.25
   MLT + PI -> G1P + GLC  (cytoplasm)
   Genes: Contig1616.orf2

4. glucose-1-phosphate adenylyltransferase, EC 2.7.7.27
   ATP + G1P -> ADPG + PPI  (cytoplasm)
   Genes: Contig1506.orf4

5. alpha-glucosidase, EC 3.2.1.20
   MLT -> 2 GLC  (cytoplasm)
   Genes: Contig1843.orf6

6. alpha-glucosidase, EC 3.2.1.20
   MLT -> 2 GLC  (cytoplasm)
   Genes: Contig1979.orf4

7. beta-glucosidase, EC 3.2.1.21
   CELB -> 2 bDGLC  (cytoplasm)
   Genes: Contig1135.orf2

8. beta-glucosidase, EC 3.2.1.21
   CELB -> 2 bDGLC  (cytoplasm)
   Genes: Contig1214.orf1

9. beta-glucosidase, EC 3.2.1.21
   CELB -> 2 bDGLC  (cytoplasm)
   Genes: Contig1874.orf5

10. beta-glucosidase, EC 3.2.1.21
   CELB -> 2 bDGLC  (cytoplasm)
   Genes: Contig1990.orf1

11. beta-glucosidase, EC 3.2.1.21
   CELB -> 2 bDGLC  (cytoplasm)
   Genes: Contig2099.orf19

Genes: Contig2117.orf6, Contig1616.orf2, Contig1506.orf4, Contig1843.orf6, Contig1979.orf4, Contig1135.orf2, Contig1214.orf1, Contig1874.orf5, Contig1990.orf1, Contig2099.orf19